One subsystem of iMM_madrid (HelikarLab/COMO), a genome-scale metabolic model of Mus musculus: 2652 reactions and 291 genes (part 12 of 15).

reaction | equation | compartment | EC | gene rule | PMID
Transport of TrpGluPro, Extracellular | H+ [extracellular space] + Tryptophanyl-Glutamyl-Proline [extracellular space] ⇌ H+ [cytosol] + Tryptophanyl-Glutamyl-Proline [cytosol] | several | - | Slc15a1 or Slc15a2 | -
Transport of TrpGlutyr, Extracellular | H+ [extracellular space] + Tryptophanyl-Glutamyl-Tyrosine [extracellular space] ⇌ H+ [cytosol] + Tryptophanyl-Glutamyl-Tyrosine [cytosol] | several | - | Slc15a1 or Slc15a2 | -
Transport of TrpGlyLeu, Extracellular | H+ [extracellular space] + Tryptophanyl-Glycyl-Leucine [extracellular space] ⇌ H+ [cytosol] + Tryptophanyl-Glycyl-Leucine [cytosol] | several | - | Slc15a1 or Slc15a2 | -
Transport of TrpGlyPhe, Extracellular | H+ [extracellular space] + Tryptophanyl-Glycyl-Phenylalanine [extracellular space] ⇌ H+ [cytosol] + Tryptophanyl-Glycyl-Phenylalanine [cytosol] | several | - | Slc15a1 or Slc15a2 | -
Transport of TrpGlyVal, Extracellular | H+ [extracellular space] + Tryptophanyl-Glycyl-Valine [extracellular space] ⇌ H+ [cytosol] + Tryptophanyl-Glycyl-Valine [cytosol] | several | - | Slc15a1 or Slc15a2 | -
Transport of TrpHisMet, Extracellular | H+ [extracellular space] + Tryptophanyl-Histidyl-Methionine [extracellular space] ⇌ H+ [cytosol] + Tryptophanyl-Histidyl-Methionine [cytosol] | several | - | Slc15a1 or Slc15a2 | -
Transport of TrpIleLys, Extracellular | H+ [extracellular space] + Tryptophanyl-Isoleucyl-Lysine [extracellular space] ⇌ H+ [cytosol] + Tryptophanyl-Isoleucyl-Lysine [cytosol] | several | - | Slc15a1 or Slc15a2 | -
Transport of TrpIleTrp, Extracellular | H+ [extracellular space] + Tryptophanyl-Isoleucyl-Tryptophan [extracellular space] ⇌ H+ [cytosol] + Tryptophanyl-Isoleucyl-Tryptophan [cytosol] | several | - | Slc15a1 or Slc15a2 | -
Transport of TrpLeuVal, Extracellular | H+ [extracellular space] + Tryptophanyl-Leucyl-Valine [extracellular space] ⇌ H+ [cytosol] + Tryptophanyl-Leucyl-Valine [cytosol] | several | - | Slc15a1 or Slc15a2 | -
Transport of TrpLys, Extracellular | H+ [extracellular space] + Tryptophanyl-Lysine [extracellular space] ⇌ H+ [cytosol] + Tryptophanyl-Lysine [cytosol] | several | - | Slc15a1 or Slc15a2 | -
Transport of TrpMetArg, Extracellular | H+ [extracellular space] + Tryptophanyl-Methionyl-Arginine [extracellular space] ⇌ H+ [cytosol] + Tryptophanyl-Methionyl-Arginine [cytosol] | several | - | Slc15a1 or Slc15a2 | -
Transport of TrpMetVal, Extracellular | H+ [extracellular space] + Tryptophanyl-Methionyl-Valine [extracellular space] ⇌ H+ [cytosol] + Tryptophanyl-Methionyl-Valine [cytosol] | several | - | Slc15a1 or Slc15a2 | -
Transport of TrpPhe, Extracellular | H+ [extracellular space] + Tryptophanyl-Phenylalanine [extracellular space] ⇌ H+ [cytosol] + Tryptophanyl-Phenylalanine [cytosol] | several | - | Slc15a1 or Slc15a2 | -
Transport of TrpProGly, Extracellular | H+ [extracellular space] + Tryptophanyl-Prolyl-Glycine [extracellular space] ⇌ H+ [cytosol] + Tryptophanyl-Prolyl-Glycine [cytosol] | several | - | Slc15a1 or Slc15a2 | -
Transport of TrpProLeu, Extracellular | H+ [extracellular space] + Tryptophanyl-Prolyl-Leucine [extracellular space] ⇌ H+ [cytosol] + Tryptophanyl-Prolyl-Leucine [cytosol] | several | - | Slc15a1 or Slc15a2 | -
Transport of TrpProVal, Extracellular | H+ [extracellular space] + Tryptophanyl-Prolyl-Valine [extracellular space] ⇌ H+ [cytosol] + Tryptophanyl-Prolyl-Valine [cytosol] | several | - | Slc15a1 or Slc15a2 | -
Transport of TrpSertyr, Extracellular | H+ [extracellular space] + Tryptophanyl-Seryl-Tyrosine [extracellular space] ⇌ H+ [cytosol] + Tryptophanyl-Seryl-Tyrosine [cytosol] | several | - | Slc15a1 or Slc15a2 | -
Transport of TrpThrGlu, Extracellular | H+ [extracellular space] + Tryptophanyl-Threonyl-Glutamate [extracellular space] ⇌ H+ [cytosol] + Tryptophanyl-Threonyl-Glutamate [cytosol] | several | - | Slc15a1 or Slc15a2 | -
Transport of TrpThrIle, Extracellular | H+ [extracellular space] + Tryptophanyl-Threonyl-Isoleucine [extracellular space] ⇌ H+ [cytosol] + Tryptophanyl-Threonyl-Isoleucine [cytosol] | several | - | Slc15a1 or Slc15a2 | -
Transport of TrpThrtyr, Extracellular | H+ [extracellular space] + Tryptophanyl-Threonyl-Tyrosine [extracellular space] ⇌ H+ [cytosol] + Tryptophanyl-Threonyl-Tyrosine [cytosol] | several | - | Slc15a1 or Slc15a2 | -
Transport of TrptyrGln, Extracellular | H+ [extracellular space] + Tryptophanyl-Tyrosyl-Glutamine [extracellular space] ⇌ H+ [cytosol] + Tryptophanyl-Tyrosyl-Glutamine [cytosol] | several | - | Slc15a1 or Slc15a2 | -
Transport of Trptyrtyr, Extracellular | H+ [extracellular space] + Tryptophanyl-Tyrosyl-Tyrosine [extracellular space] ⇌ H+ [cytosol] + Tryptophanyl-Tyrosyl-Tyrosine [cytosol] | several | - | Slc15a1 or Slc15a2 | -
Transport of TrpValAsp, Extracellular | H+ [extracellular space] + Tryptophanyl-Valyl-Aspartate [extracellular space] ⇌ H+ [cytosol] + Tryptophanyl-Valyl-Aspartate [cytosol] | several | - | Slc15a1 or Slc15a2 | -
Transport of TyrAla, Extracellular | H+ [extracellular space] + Tyrosyl-Alanine [extracellular space] ⇌ H+ [cytosol] + Tyrosyl-Alanine [cytosol] | several | - | Slc15a1 or Slc15a2 | -
Transport of TyrAlaPhe, Extracellular | H+ [extracellular space] + Tyrosyl-Alaninyl-Phenylalanine [extracellular space] ⇌ H+ [cytosol] + Tyrosyl-Alaninyl-Phenylalanine [cytosol] | several | - | Slc15a1 or Slc15a2 | -
Transport of TyrArgGlu, Extracellular | H+ [extracellular space] + Tyrosyl-Arginyl-Glutamate [extracellular space] ⇌ H+ [cytosol] + Tyrosyl-Arginyl-Glutamate [cytosol] | several | - | Slc15a1 or Slc15a2 | -
Transport of TyrArgSer, Extracellular | H+ [extracellular space] + Tyrosyl-Arginyl-Serine [extracellular space] ⇌ H+ [cytosol] + Tyrosyl-Arginyl-Serine [cytosol] | several | - | Slc15a1 or Slc15a2 | -
Transport of TyrAspArg, Extracellular | H+ [extracellular space] + Tyrosyl-Aspartyl-Arginine [extracellular space] ⇌ H+ [cytosol] + Tyrosyl-Aspartyl-Arginine [cytosol] | several | - | Slc15a1 or Slc15a2 | -
Transport of TyrCysGly, Extracellular | H+ [extracellular space] + Tyrosyl-Cysteinyl-Glycine [extracellular space] ⇌ H+ [cytosol] + Tyrosyl-Cysteinyl-Glycine [cytosol] | several | - | Slc15a1 or Slc15a2 | -
Transport of TyrCysThr, Extracellular | H+ [extracellular space] + Tyrosyl-Cysteinyl-Threonine [extracellular space] ⇌ H+ [cytosol] + Tyrosyl-Cysteinyl-Threonine [cytosol] | several | - | Slc15a1 or Slc15a2 | -
Transport of TyrGlu, Extracellular | H+ [extracellular space] + Tyrosyl-Glutamate [extracellular space] ⇌ H+ [cytosol] + Tyrosyl-Glutamate [cytosol] | several | - | Slc15a1 or Slc15a2 | -
Transport of TyrLeuArg, Extracellular | H+ [extracellular space] + Tyrosyl-Leucyl-Arginine [extracellular space] ⇌ H+ [cytosol] + Tyrosyl-Leucyl-Arginine [cytosol] | several | - | Slc15a1 or Slc15a2 | -
Transport of TyrPhetyr, Extracellular | H+ [extracellular space] + Tyrosyl-Phenylalanyl-Tyrosine [extracellular space] ⇌ H+ [cytosol] + Tyrosyl-Phenylalanyl-Tyrosine [cytosol] | several | - | Slc15a1 or Slc15a2 | -
Transport of TyrThr, Extracellular | H+ [extracellular space] + Tyrosyl-Threonine [extracellular space] ⇌ H+ [cytosol] + Tyrosyl-Threonine [cytosol] | several | - | Slc15a1 or Slc15a2 | -
Transport of TyrTrpPhe, Extracellular | H+ [extracellular space] + Tyrosyl-Tryptophanyl-Phenylalanine [extracellular space] ⇌ H+ [cytosol] + Tyrosyl-Tryptophanyl-Phenylalanine [cytosol] | several | - | Slc15a1 or Slc15a2 | -
Transport of Tyrtyr, Extracellular | H+ [extracellular space] + Tyrosyl-Tyrosine [extracellular space] ⇌ H+ [cytosol] + Tyrosyl-Tyrosine [cytosol] | several | - | Slc15a1 or Slc15a2 | -
Transport of TyrValMet, Extracellular | H+ [extracellular space] + Tyrosyl-Valyl-Methionine [extracellular space] ⇌ H+ [cytosol] + Tyrosyl-Valyl-Methionine [cytosol] | several | - | Slc15a1 or Slc15a2 | -
Transport of ValArgGly, Extracellular | H+ [extracellular space] + Valyl-Arginyl-Glycine [extracellular space] ⇌ H+ [cytosol] + Valyl-Arginyl-Glycine [cytosol] | several | - | Slc15a1 or Slc15a2 | -
Transport of ValHisAsn, Extracellular | H+ [extracellular space] + Valyl-Histidyl-Asparagine [extracellular space] ⇌ H+ [cytosol] + Valyl-Histidyl-Asparagine [cytosol] | several | - | Slc15a1 or Slc15a2 | -
Transport of ValLeuPhe, Extracellular | H+ [extracellular space] + Valyl-Leucyl-Phenylalanine [extracellular space] ⇌ H+ [cytosol] + Valyl-Leucyl-Phenylalanine [cytosol] | several | - | Slc15a1 or Slc15a2 | -
Transport of ValLystyr, Extracellular | H+ [extracellular space] + Valyl-Lysyl-Tyrosine [extracellular space] ⇌ H+ [cytosol] + Valyl-Lysyl-Tyrosine [cytosol] | several | - | Slc15a1 or Slc15a2 | -
Transport of ValPheArg, Extracellular | H+ [extracellular space] + Valyl-Phenylalanyl-Arginine [extracellular space] ⇌ H+ [cytosol] + Valyl-Phenylalanyl-Arginine [cytosol] | several | - | Slc15a1 or Slc15a2 | -
Transport of ValProTrp, Extracellular | H+ [extracellular space] + Valyl-Prolyl-Tryptophan [extracellular space] ⇌ H+ [cytosol] + Valyl-Prolyl-Tryptophan [cytosol] | several | - | Slc15a1 or Slc15a2 | -
Transport of ValSerArg, Extracellular | H+ [extracellular space] + Valyl-Seryl-Arginine [extracellular space] ⇌ H+ [cytosol] + Valyl-Seryl-Arginine [cytosol] | several | - | Slc15a1 or Slc15a2 | -
Transport of ValTrpPhe, Extracellular | H+ [extracellular space] + Valyl-Tryptophanyl-Phenylalanine [extracellular space] ⇌ H+ [cytosol] + Valyl-Tryptophanyl-Phenylalanine [cytosol] | several | - | Slc15a1 or Slc15a2 | -
Transport of ValTrpVal, Extracellular | H+ [extracellular space] + Valyl-Tryptophanyl-Valine [extracellular space] ⇌ H+ [cytosol] + Valyl-Tryptophanyl-Valine [cytosol] | several | - | Slc15a1 or Slc15a2 | -
Transport of ValVal, Extracellular | H+ [extracellular space] + Valyl-Valine [extracellular space] ⇌ H+ [cytosol] + Valyl-Valine [cytosol] | several | - | Slc15a1 or Slc15a2 | -
Transport of TrpGlyAsp, Extracellular | H+ [extracellular space] + Tryptophanyl-Glycyl-Aspartate [extracellular space] ⇌ H+ [cytosol] + Tryptophanyl-Glycyl-Aspartate [cytosol] | several | - | Slc15a1 or Slc15a2 | -
Transport of 2-Palmitoylglycerophosphocholine | 2-Palmitoylglycerophosphocholine [extracellular space] ⇌ 2-Palmitoylglycerophosphocholine [cytosol] | several | - | - | -
Transport of 1-Gamma-Linolenoyl-Cholesterol, Cholesterol-Ester (18:3, Delta 6, 9, 12) | 1-Gamma-Linolenoyl-Cholesterol, Cholesterol-Ester (18:3, Delta 6, 9, 12) [extracellular space] ⇌ 1-Gamma-Linolenoyl-Cholesterol, Cholesterol-Ester (18:3, Delta 6, 9, 12) [cytosol] | several | - | - | -
Transport of 1-Gamma-Linolenoyl-Cholesterol, Cholesterol-Ester (18:2, Delta 9, 12) | 1-Linoleoyl-Cholesterol, Cholesterol-Ester (18:2, Delta 9, 12) [extracellular space] ⇌ 1-Linoleoyl-Cholesterol, Cholesterol-Ester (18:2, Delta 9, 12) [cytosol] | several | - | - | -
Transport of 1-Timnodnoyl-Cholesterol, Cholesterol-Ester (20:5, Delta 5, 8, 11, 14, 17) | 1-Timnodnoyl-Cholesterol, Cholesterol-Ester (20:5, Delta 5,8,11,14,17) [extracellular space] ⇌ 1-Timnodnoyl-Cholesterol, Cholesterol-Ester (20:5, Delta 5,8,11,14,17) [cytosol] | several | - | - | -
Transport of Cholesteryl Docosahexanoate, Cholesterol-Ester (22:6, Delta 4, 7, 10, 13, 16, 19) | Cholesteryl Docosahexanoate, Cholesterol-Ester (22:6, Delta 4,7,10,13,16,19) [extracellular space] ⇌ Cholesteryl Docosahexanoate, Cholesterol-Ester (22:6, Delta 4,7,10,13,16,19) [cytosol] | several | - | - | -
Transport of 1-Docosatetraenoyglycerophosphoethanolamine (22:4, Delta 7, 10, 13, 16) | 1-Docosatetraenoyglycerophosphoethanolamine (22:4, Delta 7, 10, 13, 16) [extracellular space] ⇌ 1-Docosatetraenoyglycerophosphoethanolamine (22:4, Delta 7, 10, 13, 16) [cytosol] | several | - | - | -
Transport of Lysopc A C26:1 (Delta 5) | Lysopc A C26:1 (Delta 5) [extracellular space] ⇌ Lysopc A C26:1 (Delta 5) [cytosol] | several | - | - | -
Transport of Lysopc A C28:1 (Delta 5) | Lysopc A C28:1 (Delta 5) [extracellular space] ⇌ Lysopc A C28:1 (Delta 5) [cytosol] | several | - | - | -
Transport of Lysopc A C28:0 | Lysopc A C28:0 [extracellular space] ⇌ Lysopc A C28:0 [cytosol] | several | - | - | -
Transport of Hexanoate (N-C6:0), Extracellular | Hexanoate (N-C6:0) [cytosol] ⇌ Hexanoate (N-C6:0) [extracellular space] | several | - | - | -
Extracellular Transport of gncore  1 | GlcNac-Alpha-1,4-Core 1 [cytosol] ⇌ GlcNac-Alpha-1,4-Core 1 [extracellular space] | several | - | - | -
Extracellular Transport of gncore  2 | GlcNac-Alpha-1,4-Core 2 [cytosol] ⇌ GlcNac-Alpha-1,4-Core 2 [extracellular space] | several | - | - | -
Transport of Homocystine | L-Homocystine [cytosol] ⇌ L-Homocystine [extracellular space] | several | - | - | -
Ce2512Te | 13-Docosenoate [cytosol] ⇌ 13-Docosenoate [extracellular space] | several | - | - | -
3-Methoxytyramine secretion via secretory vesicle (ATP driven) | 2 H2O [cytosol] + 2 ATP [cytosol] + 3 3-Methoxytyramine [cytosol] → 2 ADP [cytosol] + 2 H+ [cytosol] + 2 Orthophosphate [cytosol] + 3 3-Methoxytyramine [extracellular space] | several | - | - | -
Ethanolamine transport via diffusion  extracellular | Ethanolamine [extracellular space] ⇌ Ethanolamine [cytosol] | several | - | - | -
Oxidized glutathione irreversible active transport (rbc) | H2O [cytosol] + ATP [cytosol] + Glutathione Disulfide (Oxidized Glutathione) [cytosol] → ADP [cytosol] + H+ [cytosol] + Orthophosphate [cytosol] + Glutathione Disulfide (Oxidized Glutathione) [extracellular space] | several | - | - | -
Homocysteine transport (extracellular) | L-Homocysteine [extracellular space] ⇌ L-Homocysteine [cytosol] | several | - | - | -
Orotic acid transport inout via proton symporter | H+ [extracellular space] + Orotate [extracellular space] → H+ [cytosol] + Orotate [cytosol] | several | - | - | -
Proton diffusion | H+ [extracellular space] ⇌ H+ [cytosol] | several | - | - | -
N-Acetylgalactosamine Export | N-Acetyl-D-Galactosamine [cytosol] → N-Acetyl-D-Galactosamine [extracellular space] | several | - | - | -
Core4 (Mucin O-Glycan) Export | Core 4 [Golgi apparatus] → Core 4 [extracellular space] | several | - | - | -
Core5 (Mucin O-Glycan) Export | Core 5 [Golgi apparatus] → Core 5 [extracellular space] | several | - | - | -
HMR 9660 | Core 5 [cytosol] ⇌ Core 5 [extracellular space] | several | - | - | -
Core7 (Mucin O-Glycan) Export | Core 7 [Golgi apparatus] → Core 7 [extracellular space] | several | - | - | -
HMR 9661 | Core 7 [cytosol] ⇌ Core 7 [extracellular space] | several | - | - | -
Core8 (Mucin O-Glycan) Export | Core 8 [Golgi apparatus] → Core 8 [extracellular space] | several | - | - | -
HMR 9662 | Core 8 [cytosol] ⇌ Core 8 [extracellular space] | several | - | - | -
Dst Antigen (Mucin O-Glycan) Export | Disialyl-T Antigen [Golgi apparatus] → Disialyl-T Antigen [extracellular space] | several | - | - | -
HMR 7173 | Disialyl-T Antigen [cytosol] ⇌ Disialyl-T Antigen [extracellular space] | several | - | - | -
Galactosamine Import | D-Galactosamine [extracellular space] ⇌ D-Galactosamine [cytosol] | several | - | - | -
Menaquinone Secretion/ Uptake (Menaquinone 10) | Menaquinone-10 [cytosol] ⇌ Menaquinone-10 [extracellular space] | several | - | - | -
Menaquinone Secretion/ Uptake (Menaquinone 11) | Menaquinone-11 [cytosol] ⇌ Menaquinone-11 [extracellular space] | several | - | - | -
Menaquinone Secretion/ Uptake (Menaquinone 7) | Menaquinone-7 [cytosol] ⇌ Menaquinone-7 [extracellular space] | several | - | - | -
Menaquinone Secretion/ Uptake (Menaquinone 9) | Menaquinone-9 [cytosol] ⇌ Menaquinone-9 [extracellular space] | several | - | - | -
De-Fuc Form of Pa6 (W/O Peptide Linkage) Transport, Lysosome to Extracellular | De-Fuc Form Of Pa6 (Wo Peptide Linkage) [extracellular space] ⇌ De-Fuc Form Of Pa6 (Wo Peptide Linkage) [cytosol] | several | - | - | -
Stn Antigen (Mucin O-Glycan) Export | Sialyl-Tn Antigen [Golgi apparatus] → Sialyl-Tn Antigen [extracellular space] | several | - | - | -
HMR 7184 | Sialyl-Tn Antigen [cytosol] ⇌ Sialyl-Tn Antigen [extracellular space] | several | - | - | -
Lipoamide Transport | H+ [extracellular space] + Lipoamide [extracellular space] ⇌ H+ [cytosol] + Lipoamide [cytosol] | several | - | - | -
Transport of F1Alpha, Lysosomal | F1Alpha [extracellular space] ⇌ F1Alpha [lysosome] | several | - | - | -
Transport of F1Alpha, Golgi Apparatus | F1Alpha [extracellular space] ⇌ F1Alpha [Golgi apparatus] | several | - | - | -
Transport of O-Methylhippurate, Extracellular | O-Methylhippurate [cytosol] ⇌ O-Methylhippurate [extracellular space] | several | - | - | -
Transport of Phosphorylase-Limit Dextrin | Phosphorylase-Limit Dextrin (Glycogenin-1,6{4[1,4-Glc], 4[1,4-Glc]}) [cytosol] ⇌ Phosphorylase-Limit Dextrin (Glycogenin-1,6{4[1,4-Glc], 4[1,4-Glc]}) [extracellular space] | several | - | - | -
Transport of 3Alpha, 7Alpha-Dihydroxy-5Beta-Cholestanate, Active Transport | H2O [cytosol] + ATP [cytosol] + 3Alpha,7Alpha-Dihydroxy-5Beta-Cholestanate [cytosol] → ADP [cytosol] + H+ [cytosol] + Orthophosphate [cytosol] + 3Alpha,7Alpha-Dihydroxy-5Beta-Cholestanate [extracellular space] | several | - | Abcb11 or Abcc3 | -
Transport of 3Alpha, 7Alpha-Dihydroxy-5Beta-Cholestanate, Sodium Symport | Sodium [cytosol] + 3Alpha,7Alpha-Dihydroxy-5Beta-Cholestanate [cytosol] ⇌ Sodium [extracellular space] + 3Alpha,7Alpha-Dihydroxy-5Beta-Cholestanate [extracellular space] | several | - | Slc10a1 | -
Transport of 3Alpha, 7Alpha, 12Alpha-Trihydroxy-5Beta-Cholestanoate, Active Transport | H2O [cytosol] + ATP [cytosol] + 3Alpha,7Alpha,12Alpha-Trihydroxy-5Beta-Cholestanoate [cytosol] → ADP [cytosol] + H+ [cytosol] + Orthophosphate [cytosol] + 3Alpha,7Alpha,12Alpha-Trihydroxy-5Beta-Cholestanoate [extracellular space] | several | - | Abcb11 or Abcc3 | -
Transport of 3Alpha, 7Alpha, 12Alpha-Trihydroxy-5Beta-Cholestanoate, Sodium Symport | Sodium [cytosol] + 3Alpha,7Alpha,12Alpha-Trihydroxy-5Beta-Cholestanoate [cytosol] ⇌ Sodium [extracellular space] + 3Alpha,7Alpha,12Alpha-Trihydroxy-5Beta-Cholestanoate [extracellular space] | several | - | Slc10a1 | -
Transport of 5Beta-Cholestane-3Alpha, 7Alpha, 26-Triol, Active Transport | H2O [cytosol] + ATP [cytosol] + 5Beta-Cholestane-3Alpha,7Alpha,26-Triol [cytosol] → ADP [cytosol] + H+ [cytosol] + Orthophosphate [cytosol] + 5Beta-Cholestane-3Alpha,7Alpha,26-Triol [extracellular space] | several | - | Abcb11 or Abcc3 | -
Transport of 5Beta-Cholestane-3Alpha, 7Alpha, 26-Triol, Sodium Symport | Sodium [cytosol] + 5Beta-Cholestane-3Alpha,7Alpha,26-Triol [cytosol] ⇌ Sodium [extracellular space] + 5Beta-Cholestane-3Alpha,7Alpha,26-Triol [extracellular space] | several | - | Slc10a1 | -
Transport of 7Alpha-Hydroxycholest-4-En-3-One, Active Transport | H2O [cytosol] + ATP [cytosol] + 7Alpha-Hydroxycholest-4-En-3-One [cytosol] → ADP [cytosol] + H+ [cytosol] + Orthophosphate [cytosol] + 7Alpha-Hydroxycholest-4-En-3-One [extracellular space] | several | - | Abcb11 or Abcc3 | -
Transport of 7Alpha-Hydroxycholest-4-En-3-One, Sodium Symport | Sodium [cytosol] + 7Alpha-Hydroxycholest-4-En-3-One [cytosol] ⇌ Sodium [extracellular space] + 7Alpha-Hydroxycholest-4-En-3-One [extracellular space] | several | - | Slc10a1 | -
Transport of 7Alpha, 12Alpha-Dihydroxycholest-4-En-3-One, Active Transport | H2O [cytosol] + ATP [cytosol] + 7Alpha,12Alpha-Dihydroxycholest-4-En-3-One [cytosol] → ADP [cytosol] + H+ [cytosol] + Orthophosphate [cytosol] + 7Alpha,12Alpha-Dihydroxycholest-4-En-3-One [extracellular space] | several | - | Abcb11 or Abcc3 | -
Transport of 7-Ketolithocholate, Active Transport | H2O [cytosol] + ATP [cytosol] + 7-Ketolithocholate [cytosol] → ADP [cytosol] + H+ [cytosol] + Orthophosphate [cytosol] + 7-Ketolithocholate [extracellular space] | several | - | Abcb11 or Abcc3 | -
Transport of 7-Ketolithocholate, Sodium Symport | Sodium [cytosol] + 7-Ketolithocholate [cytosol] ⇌ Sodium [extracellular space] + 7-Ketolithocholate [extracellular space] | several | - | Slc10a1 | -
CO2 transporter via diffusion | CO2 [extracellular space] ⇌ CO2 [cytosol] | several | - | - | -
Transport of Glycylleucine by the apical PEPT1 amino acid transporters across the brush border cells of the enterocytes of the intestine and renal cells | H+ [extracellular space] + Glycylleucine [extracellular space] → H+ [cytosol] + Glycylleucine [cytosol] | several | - | Slc15a1 | -
H2O transport via diffusion | H2O [extracellular space] ⇌ H2O [cytosol] | several | - | Aqp1 or Aqp4 or Mip or Aqp2 or Aqp5 or Aqp8 | -
Sodium proton antiporter  HNA is 11 | H+ [extracellular space] + Sodium [cytosol] ⇌ H+ [cytosol] + Sodium [extracellular space] | several | - | Slc9a4 or Slc9a1 or Slc9a3 or Slc9a2 or Slc9a5 | -
O2 transport  diffusion | Oxygen [extracellular space] ⇌ Oxygen [cytosol] | several | - | - | -
Phosphate reversible transport via symport | H+ [extracellular space] + Orthophosphate [extracellular space] ⇌ H+ [cytosol] + Orthophosphate [cytosol] | several | - | - | -
Guanine transport | Guanine [extracellular space] ⇌ Guanine [cytosol] | several | - | Slc29a2 | -
Ammonia reversible transport | Ammonium [extracellular space] ⇌ Ammonium [cytosol] | several | - | - | -
Hypoxanthine transport | Hypoxanthine [extracellular space] ⇌ Hypoxanthine [cytosol] | several | - | Slc29a2 | -
Phosphate transport in/out via three Na+ symporter | 3 Sodium [extracellular space] + Orthophosphate [extracellular space] ⇌ Orthophosphate [cytosol] + 3 Sodium [cytosol] | several | - | Slc17a4 or Slc17a3 or Slc17a2 or Slc17a1 or Slc34a1 or Slc34a2 | -
D xylose reversible transport | Aldehydo-D-Xylose [extracellular space] ⇌ Aldehydo-D-Xylose [cytosol] | several | - | Slc2a3 | -
Pyridoxine transport via diffusion | Pyridoxine [extracellular space] ⇌ Pyridoxine [cytosol] | several | - | - | -
Pyridoxal transport via diffusion | Pyridoxal [extracellular space] ⇌ Pyridoxal [cytosol] | several | - | - | -
Pyridoxamine transport via diffusion | Pyridoxamine [extracellular space] ⇌ Pyridoxamine [cytosol] | several | - | - | -
Ethanol reversible transport | Ethanol [extracellular space] ⇌ Ethanol [cytosol] | several | - | - | -
Acetaldehyde reversible transport | Acetaldehyde [extracellular space] ⇌ Acetaldehyde [cytosol] | several | - | - | -
Menaquinone Secretion/ Uptake (Menaquinone 8) | Menaquinone-8 [cytosol] ⇌ Menaquinone-8 [extracellular space] | several | - | - | -
Transport of Phenylpyruvate via Proton Symport | H+ [extracellular space] + Keto-Phenylpyruvate [extracellular space] ⇌ H+ [cytosol] + Keto-Phenylpyruvate [cytosol] | several | - | Slc16a1 or Slc16a7 or Slc16a3 | -
Transport 3-Methoxy-4-Hydroxymandelate, Extracellular | 3-Methoxy-4-Hydroxymandelate [cytosol] → 3-Methoxy-4-Hydroxymandelate [extracellular space] | several | - | - | -
Glyoxylate transport | Glyoxylate [cytosol] → Glyoxylate [extracellular space] | several | - | - | -
Secretion of N-Acetyl-Tyrosine | N-Acetyl-Tyrosine [cytosol] → N-Acetyl-Tyrosine [extracellular space] | several | - | - | -
Transport of Succinylacetone | Succinylacetone [cytosol] → Succinylacetone [extracellular space] | several | - | - | -
Secretion of Acetyl-Vanilalanine | N-Acetylvanilalanine [cytosol] → N-Acetylvanilalanine [extracellular space] | several | - | - | -
Secretion of Vanil-Lactate | Vanil-Lactate [cytosol] → Vanil-Lactate [extracellular space] | several | - | - | -
Transport of 2-Hydroxy-3-Methyl-Valerate | 2-Hydroxy-3-Methyl-Valerate [cytosol] ⇌ 2-Hydroxy-3-Methyl-Valerate [extracellular space] | several | - | - | -
Transport of 2-Hydroxy-Isovalerate | 2-Hydroxy-Isovalerate [cytosol] ⇌ 2-Hydroxy-Isovalerate [extracellular space] | several | - | - | -
Transport of 2-Methyl-3-Hydroxy-Butyrate, Extracellular | 2-Methyl-3-Hydroxy-Butyrate [cytosol] → 2-Methyl-3-Hydroxy-Butyrate [extracellular space] | several | - | - | -
Transport of 2-Methyl-3-Hydroxy-Valerate | 2-Methyl-3-Hydroxy-Valerate [cytosol] → 2-Methyl-3-Hydroxy-Valerate [extracellular space] | several | - | - | -
Transport of 3-Hydroxy-3-Methyl-Glutarate | 3-Hydroxy-3-Methyl-Glutarate [cytosol] → 3-Hydroxy-3-Methyl-Glutarate [extracellular space] | several | - | - | -
Transport of 3-Methyl-Glutaconate, Extracellular | 3-Methyl-Glutaconate [cytosol] → 3-Methyl-Glutaconate [extracellular space] | several | - | - | -
Transport of 3-Methyl-Glutarate | 3-Methyl-Glutarate [cytosol] → 3-Methyl-Glutarate [extracellular space] | several | - | - | -
Transport of Propionyl-Glycine, Extracellular | Propionyl-Glycine [cytosol] → Propionyl-Glycine [extracellular space] | several | - | - | -
Transport of Mevalonate-Lactone | Mevalonate-Lactone [cytosol] → Mevalonate-Lactone [extracellular space] | several | - | - | -
Transport of Tiglylglycine, Extracellular | Tiglyl Glycine [cytosol] → Tiglyl Glycine [extracellular space] | several | - | - | -
Transport of 3-Hydroxy-Glutarate, Extracellular | 3-Hydroxy-Glutarate [cytosol] → 3-Hydroxy-Glutarate [extracellular space] | several | - | - | -
Transport of Glutaconate, Extracellular | Glutaconate [cytosol] → Glutaconate [extracellular space] | several | - | - | -
Transport of 3-Hydroxy-Isovalerate, Extracellular | 3-Hydroxyisovaleric Acid [cytosol] → 3-Hydroxyisovaleric Acid [extracellular space] | several | - | - | -
Transport of 3-Hydroxy-Adipate, Extracellular | 3-Hydroxy-Adipate [cytosol] → 3-Hydroxy-Adipate [extracellular space] | several | - | - | -
Transport of 3-Hydroxy-Sebacic Acid, Extracellular | 3-Hydroxy-Sebacic Acid [cytosol] → 3-Hydroxy-Sebacic Acid [extracellular space] | several | - | - | -
Transport of 3-Hydoxy-Suberic Acid, Extracellular | 3-Hydoxy-Suberic Acid [cytosol] → 3-Hydoxy-Suberic Acid [extracellular space] | several | - | - | -
Transport of 5-Hydroxy-Hexanoate, Extracellular | 5-Hydroxyhexanoic Acid [cytosol] → 5-Hydroxyhexanoic Acid [extracellular space] | several | - | - | -
Transport of 7-Hydroxy-Octanoate, Extracellular | 7-Hydroxy-Octanoate [cytosol] → 7-Hydroxy-Octanoate [extracellular space] | several | - | - | -
Transport of Ethylmalonic Acid | Ethylmalonic Acid [cytosol] → Ethylmalonic Acid [extracellular space] | several | - | - | -
Transport of Hexanoyl-Glycine | Hexanoyl-Glycine [cytosol] → Hexanoyl-Glycine [extracellular space] | several | - | - | -
Transport of Methyl-Succinate | Methyl-Succinate [cytosol] → Methyl-Succinate [extracellular space] | several | - | - | -
Transport of Suberyl-Glycine | Suberyl-Glycine [cytosol] → Suberyl-Glycine [extracellular space] | several | - | - | -
Transport of 4-Hydroxy-Butyrate, Extracellular | 4-Hydroxy-Butyrate [cytosol] → 4-Hydroxy-Butyrate [extracellular space] | several | - | - | -
Hydroxyprogesterone Transport, Active | H2O [cytosol] + ATP [cytosol] + Sodium [extracellular space] + (20S)-20-Hydroxypregn-4-En-3-One [extracellular space] → ADP [cytosol] + H+ [cytosol] + Orthophosphate [cytosol] + Sodium [cytosol] + (20S)-20-Hydroxypregn-4-En-3-One [cytosol] | several | - | - | -
Transport of Digalactosylceramidesulfate | Digalactosylceramidesulfate [cytosol] → Digalactosylceramidesulfate [extracellular space] | several | - | - | -
Transport of 1-Phosphatidyl-1D-Myo-Inositol | 1-Phosphatidyl-1D-Myo-Inositol [cytosol] → 1-Phosphatidyl-1D-Myo-Inositol [extracellular space] | several | - | - | -
Transport of 1-Palmitoylglycerophosphoinositol | 1-Palmitoylglycerophosphoinositol [cytosol] → 1-Palmitoylglycerophosphoinositol [extracellular space] | several | - | - | -
Transport of 1-Arachidonoylglycerophosphoinositol | 1-Arachidonoylglycerophosphoinositol [cytosol] → 1-Arachidonoylglycerophosphoinositol [extracellular space] | several | - | - | -
Transport of Sphingomyeline | Sphingomyelin [cytosol] → Sphingomyelin [extracellular space] | several | - | - | -
Endocytosis of Sphingomyelin | H2O [lysosome] + ATP [lysosome] + Sphingomyelin [extracellular space] → H+ [lysosome] + Orthophosphate [lysosome] + Sphingomyelin [lysosome] + ADP [lysosome] | several | - | - | -
Transport of Sphingomyelin (D18:0/24:1) | Sm (D18:0/24:1), Sphingomyelin [cytosol] → Sm (D18:0/24:1), Sphingomyelin [extracellular space] | several | - | - | -
Transport of Sphingomyelin (D18:1/14:0) | Sm (D18:1/14:0), Sphingomyelin [cytosol] → Sm (D18:1/14:0), Sphingomyelin [extracellular space] | several | - | - | -
Transport of Sphingomyelin (D18:1/15:0) | Sm (D18:1/15:0), Sphingomyelin [cytosol] → Sm (D18:1/15:0), Sphingomyelin [extracellular space] | several | - | - | -
Transport of Sphingomyelin (D18:1/16:0) | Sm (D18:1/16:0), Sphingomyelin [cytosol] → Sm (D18:1/16:0), Sphingomyelin [extracellular space] | several | - | - | -
Transport of Sphingomyelin (D18:1/16:1) | Sm (D18:1/16:1), Sphingomyelin [cytosol] → Sm (D18:1/16:1), Sphingomyelin [extracellular space] | several | - | - | -
Transport of Sphingomyelin (D18:1/17:0) | Sm (D18:1/17:0), Sphingomyelin [cytosol] → Sm (D18:1/17:0), Sphingomyelin [extracellular space] | several | - | - | -
Transport of Sphingomyelin (D18:1/18:0) | Sm (D18:1/18:0), Sphingomyelin [cytosol] → Sm (D18:1/18:0), Sphingomyelin [extracellular space] | several | - | - | -
Transport of Sphingomyelin (D18:1/18:1) | Sm (D18:1/18:1), Sphingomyelin [cytosol] → Sm (D18:1/18:1), Sphingomyelin [extracellular space] | several | - | - | -
Transport of Sphingomyelin (D18:1/20:0) | Sm (D18:1/20:0), Sphingomyelin [cytosol] → Sm (D18:1/20:0), Sphingomyelin [extracellular space] | several | - | - | -
Transport of Sphingomyelin (D18:1/20:1) | Sm (D18:1/20:1), Sphingomyelin [cytosol] → Sm (D18:1/20:1), Sphingomyelin [extracellular space] | several | - | - | -
Transport of Sphingomyelin (D18:1/21:0) | Sm (D18:1/21:0), Sphingomyelin [cytosol] → Sm (D18:1/21:0), Sphingomyelin [extracellular space] | several | - | - | -
Transport of Sphingomyelin (D18:1/22:0) | Sm (D18:1/22:0), Sphingomyelin [cytosol] → Sm (D18:1/22:0), Sphingomyelin [extracellular space] | several | - | - | -
Transport of Sphingomyelin (D18:1/22:1) | Sm (D18:1/22:1), Sphingomyelin [cytosol] → Sm (D18:1/22:1), Sphingomyelin [extracellular space] | several | - | - | -
Transport of Sphingomyelin (D18:1/23:0) | Sm (D18:1/23:0), Sphingomyelin [cytosol] → Sm (D18:1/23:0), Sphingomyelin [extracellular space] | several | - | - | -
Transport of Sphingomyelin (D18:0/24:0) | Sm (D18:0/24:0), Sphingomyelin [cytosol] → Sm (D18:0/24:0), Sphingomyelin [extracellular space] | several | - | - | -
Transport of Sphingomyelin (D18:0/25:0) | Sm (D18:0/25:0), Sphingomyelin [cytosol] → Sm (D18:0/25:0), Sphingomyelin [extracellular space] | several | - | - | -
Extracellular Transport of Digalactosylceramidesulfate, Active Transport | H2O [cytosol] + ATP [cytosol] + Digalactosylceramidesulfate [cytosol] → ADP [cytosol] + H+ [cytosol] + Orthophosphate [cytosol] + Digalactosylceramidesulfate [extracellular space] | several | - | Abcb1b or Abcc1 | -
Extracellular Transport of Sphingomyeline, Active Transport | H2O [cytosol] + ATP [cytosol] + Sphingomyelin [cytosol] → ADP [cytosol] + H+ [cytosol] + Orthophosphate [cytosol] + Sphingomyelin [extracellular space] | several | - | Abcb1b or Abcc1 | -
Transport of Sphingomyelin (D18:0/24:1), Active Transport | H2O [cytosol] + ATP [cytosol] + Sm (D18:0/24:1), Sphingomyelin [cytosol] → ADP [cytosol] + H+ [cytosol] + Orthophosphate [cytosol] + Sm (D18:0/24:1), Sphingomyelin [extracellular space] | several | - | Abcb1b or Abcc1 | -
Transport of Sphingomyelin (D18:1/14:0), Active Transport | H2O [cytosol] + ATP [cytosol] + Sm (D18:1/14:0), Sphingomyelin [cytosol] → ADP [cytosol] + H+ [cytosol] + Orthophosphate [cytosol] + Sm (D18:1/14:0), Sphingomyelin [extracellular space] | several | - | Abcb1b or Abcc1 | -
Transport of Sphingomyelin (D18:1/15:0), Active Transport | H2O [cytosol] + ATP [cytosol] + Sm (D18:1/15:0), Sphingomyelin [cytosol] → ADP [cytosol] + H+ [cytosol] + Orthophosphate [cytosol] + Sm (D18:1/15:0), Sphingomyelin [extracellular space] | several | - | Abcb1b or Abcc1 | -
Transport of Sphingomyelin (D18:1/16:0), Active Transport | H2O [cytosol] + ATP [cytosol] + Sm (D18:1/16:0), Sphingomyelin [cytosol] → ADP [cytosol] + H+ [cytosol] + Orthophosphate [cytosol] + Sm (D18:1/16:0), Sphingomyelin [extracellular space] | several | - | Abcb1b or Abcc1 | -
Transport of Sphingomyelin (D18:1/16:1), Active Transport | H2O [cytosol] + ATP [cytosol] + Sm (D18:1/16:1), Sphingomyelin [cytosol] → ADP [cytosol] + H+ [cytosol] + Orthophosphate [cytosol] + Sm (D18:1/16:1), Sphingomyelin [extracellular space] | several | - | Abcb1b or Abcc1 | -
Transport of Sphingomyelin (D18:1/17:0), Active | H2O [cytosol] + ATP [cytosol] + Sm (D18:1/17:0), Sphingomyelin [cytosol] → ADP [cytosol] + H+ [cytosol] + Orthophosphate [cytosol] + Sm (D18:1/17:0), Sphingomyelin [extracellular space] | several | - | Abcb1b or Abcc1 | -
Transport of Sphingomyelin (D18:1/18:0), Active | H2O [cytosol] + ATP [cytosol] + Sm (D18:1/18:0), Sphingomyelin [cytosol] → ADP [cytosol] + H+ [cytosol] + Orthophosphate [cytosol] + Sm (D18:1/18:0), Sphingomyelin [extracellular space] | several | - | Abcb1b or Abcc1 | -
Transport of Sphingomyelin (D18:1/18:1), Active | H2O [cytosol] + ATP [cytosol] + Sm (D18:1/18:1), Sphingomyelin [cytosol] → ADP [cytosol] + H+ [cytosol] + Orthophosphate [cytosol] + Sm (D18:1/18:1), Sphingomyelin [extracellular space] | several | - | Abcb1b or Abcc1 | -
Transport of Sphingomyelin (D18:1/20:0), Active | H2O [cytosol] + ATP [cytosol] + Sm (D18:1/20:0), Sphingomyelin [cytosol] → ADP [cytosol] + H+ [cytosol] + Orthophosphate [cytosol] + Sm (D18:1/20:0), Sphingomyelin [extracellular space] | several | - | Abcb1b or Abcc1 | -
Transport of Sphingomyelin (D18:1/20:1), Active | H2O [cytosol] + ATP [cytosol] + Sm (D18:1/20:1), Sphingomyelin [cytosol] → ADP [cytosol] + H+ [cytosol] + Orthophosphate [cytosol] + Sm (D18:1/20:1), Sphingomyelin [extracellular space] | several | - | Abcb1b or Abcc1 | -
Transport of Sphingomyelin (D18:1/21:0), Active | H2O [cytosol] + ATP [cytosol] + Sm (D18:1/21:0), Sphingomyelin [cytosol] → ADP [cytosol] + H+ [cytosol] + Orthophosphate [cytosol] + Sm (D18:1/21:0), Sphingomyelin [extracellular space] | several | - | Abcb1b or Abcc1 | -
Transport of Sphingomyelin (D18:1/22:0), Active Transport | H2O [cytosol] + ATP [cytosol] + Sm (D18:1/22:0), Sphingomyelin [cytosol] → ADP [cytosol] + H+ [cytosol] + Orthophosphate [cytosol] + Sm (D18:1/22:0), Sphingomyelin [extracellular space] | several | - | Abcb1b or Abcc1 | -
Transport of Sphingomyelin (D18:1/22:1), Active | H2O [cytosol] + ATP [cytosol] + Sm (D18:1/22:1), Sphingomyelin [cytosol] → ADP [cytosol] + H+ [cytosol] + Orthophosphate [cytosol] + Sm (D18:1/22:1), Sphingomyelin [extracellular space] | several | - | Abcb1b or Abcc1 | -
Transport of Sphingomyelin (D18:1/23:0), Active | H2O [cytosol] + ATP [cytosol] + Sm (D18:1/23:0), Sphingomyelin [cytosol] → ADP [cytosol] + H+ [cytosol] + Orthophosphate [cytosol] + Sm (D18:1/23:0), Sphingomyelin [extracellular space] | several | - | Abcb1b or Abcc1 | -
Transport of Sphingomyelin (D18:0/24:0), Active Transport | H2O [cytosol] + ATP [cytosol] + Sm (D18:0/24:0), Sphingomyelin [cytosol] → ADP [cytosol] + H+ [cytosol] + Orthophosphate [cytosol] + Sm (D18:0/24:0), Sphingomyelin [extracellular space] | several | - | Abcb1b or Abcc1 | -
Transport of Sphingomyelin (D18:0/25:0), Active Transport | H2O [cytosol] + ATP [cytosol] + Sm (D18:0/25:0), Sphingomyelin [cytosol] → ADP [cytosol] + H+ [cytosol] + Orthophosphate [cytosol] + Sm (D18:0/25:0), Sphingomyelin [extracellular space] | several | - | Abcb1b or Abcc1 | -
Transport of 2-Hydroxy-Glutarate, Extracellular | 2-Hydroxy-Glutarate [cytosol] → 2-Hydroxy-Glutarate [extracellular space] | several | - | - | -
Transport of Glutarate, Extracellular | Glutarate [cytosol] → Glutarate [extracellular space] | several | - | - | -
Transport of 7Z, 10Z-Hexadecadienoic Acid into Extracellular Space | H2O [cytosol] + ATP [cytosol] + 7Z,10Z-Hexadecadienoic Acid [cytosol] → ADP [cytosol] + H+ [cytosol] + Orthophosphate [cytosol] + 7Z,10Z-Hexadecadienoic Acid [extracellular space] | several | - | - | -
Transport of 7, 10, 13-Hexadecatrienoic Acid into Extracellular Space | H2O [cytosol] + ATP [cytosol] + (Z,Z,Z)-7,10,13-Hexadecatrienoic Acid [cytosol] → ADP [cytosol] + H+ [cytosol] + Orthophosphate [cytosol] + (Z,Z,Z)-7,10,13-Hexadecatrienoic Acid [extracellular space] | several | - | - | -
Transport of Trans-Delta-2-Heptadecanoic Acid, Extracellular | H2O [cytosol] + ATP [cytosol] + Trans-Delta-2-Heptadecanoic Acid [cytosol] → ADP [cytosol] + H+ [cytosol] + Orthophosphate [cytosol] + Trans-Delta-2-Heptadecanoic Acid [extracellular space] | several | - | - | -
Transport of Trans, Cis, Cis-2, 11, 14-Eicosatrienoic Acid | H2O [cytosol] + ATP [cytosol] + Trans,Cis,Cis-2,11,14-Eicosatrienoic Acid [cytosol] → ADP [cytosol] + H+ [cytosol] + Orthophosphate [cytosol] + Trans,Cis,Cis-2,11,14-Eicosatrienoic Acid [extracellular space] | several | - | - | -
Transport of 5, 8, 11, 14, 17-Eicosapentenoic Acid, Extracellular Space | H2O [cytosol] + ATP [cytosol] + 5,8,11,14,17-Eicosapentenoic Acid [cytosol] → ADP [cytosol] + H+ [cytosol] + Orthophosphate [cytosol] + 5,8,11,14,17-Eicosapentenoic Acid [extracellular space] | several | - | - | -
Transport of Agmatinium into Extracellular Space | Agmatine [cytosol] ⇌ Agmatine [extracellular space] | several | - | Slc22a2 | -
Transport of Androst-4-Ene-3, 17-Dione, Extracellular | H2O [cytosol] + ATP [cytosol] + Androst-4-Ene-3,17-Dione [cytosol] → ADP [cytosol] + H+ [cytosol] + Orthophosphate [cytosol] + Androst-4-Ene-3,17-Dione [extracellular space] | several | - | Abcb1b | -
Transport of 16Alpha-Hydroxydehydroepiandrosterone, Extracellular | H2O [cytosol] + ATP [cytosol] + 16Alpha-Hydroxydehydroepiandrosterone [cytosol] → ADP [cytosol] + H+ [cytosol] + Orthophosphate [cytosol] + 16Alpha-Hydroxydehydroepiandrosterone [extracellular space] | several | - | Abcb1b | -

Subsystem: Transport, extracellular